Rectum.out.p_ctg.gfa.seq.fa.len.circular.fa.122 (ParkinsonLab/ChickenGIT_modeling): 3,5-dichlorocatechol degradation
Organism: an organism or community that the file does not name
3 reactions and 1 gene.

1. 3-oxoadipate:NAD+ oxidoreductase (rxn02141_c0), EC 1.3.1.32
   H+ + NADH + Maleylacetate -> NAD + 3-Oxoadipate  (cytosol)
   Genes: Rectum_out_p_ctg_gfa_seq_fa_len_circular_1019303_1017888
   KEGG R02988; MetaNetX MNXR107871

2. 3-oxoadipate:NADP+ oxidoreductase (rxn02142_c0), EC 1.3.1.32
   H+ + NADPH + Maleylacetate -> NADP + 3-Oxoadipate  (cytosol)
   Genes: Rectum_out_p_ctg_gfa_seq_fa_len_circular_1019303_1017888
   KEGG R02989; MetaNetX MNXR107872

3. maleylacetate reductase (rxn16086_c0), EC 1.3.1.32
   H+ + NADH + 5-Methylmaleylacetate -> NAD + 2-Methyl-3-oxoadipate  (cytosol)
   Genes: Rectum_out_p_ctg_gfa_seq_fa_len_circular_1019303_1017888